KBase model GCF_000020545.1: Transport
Organism: Chlorobium phaeobacteroides BS1
41 reactions and 26 genes.
The model file names no subsystems; reactions are grouped by the subsystem or pathway that their identifiers have in BiGG, VMH, KEGG or MetaCyc, so a group may be only a fragment of its pathway.

1. Lead (Pb+2) ABC transporter
   H2O [cytosol] + ATP [cytosol] + Pb [cytosol] -> ADP [cytosol] + Phosphate [cytosol] + H+ [cytosol] + Pb [extracellular space]
   Genes: CPHAMN1_RS10315 and CPHAMN1_RS07810

2. oligopeptide-transporting ATPase, EC 3.6.3.23, 3.A.1.5.-
   H2O [cytosol] + ATP [cytosol] + L-alanylglycine [extracellular space] -> ADP [cytosol] + Phosphate [cytosol] + H+ [cytosol] + L-alanylglycine [cytosol]
   Genes: CPHAMN1_RS02820 or CPHAMN1_RS08440 or (CPHAMN1_RS02935 and CPHAMN1_RS04670)

3. Dipeptide transport via ABC system (ala-thr), EC 3.A.1.5.-
   H2O [cytosol] + ATP [cytosol] + ala-L-Thr-L [extracellular space] -> ADP [cytosol] + Phosphate [cytosol] + H+ [cytosol] + ala-L-Thr-L [cytosol]
   Genes: CPHAMN1_RS02820 or CPHAMN1_RS08440 or (CPHAMN1_RS02935 and CPHAMN1_RS04670)

4. Dipeptide transport via ABC system (ala-glu), EC 3.A.1.5.-
   H2O [cytosol] + ATP [cytosol] + ala-L-glu-L [extracellular space] -> ADP [cytosol] + Phosphate [cytosol] + H+ [cytosol] + ala-L-glu-L [cytosol]
   Genes: CPHAMN1_RS02820 or CPHAMN1_RS08440 or (CPHAMN1_RS02935 and CPHAMN1_RS04670)

5. salicin transport via PEP:Pyr PTS
   Phosphoenolpyruvate [cytosol] + Salicin [extracellular space] <-> Pyruvate [cytosol] + Salicin-6P [cytosol]
   Genes: CPHAMN1_RS01865

6. oligopeptide-transporting ATPase, EC 3.6.3.23, 3.A.1.5.-
   H2O [cytosol] + ATP [cytosol] + Cys-Gly [extracellular space] -> ADP [cytosol] + Phosphate [cytosol] + H+ [cytosol] + Cys-Gly [cytosol]
   Genes: CPHAMN1_RS02820 or CPHAMN1_RS08440 or (CPHAMN1_RS02935 and CPHAMN1_RS04670)

7. Ammonia transport via diffusion
   NH3 [extracellular space] <-> NH3 [cytosol]
   Genes: CPHAMN1_RS05670 and CPHAMN1_RS00505

8. oligopeptide-transporting ATPase, EC 3.6.3.23, 3.A.1.5.-
   H2O [cytosol] + ATP [cytosol] + Gly-Met [extracellular space] -> ADP [cytosol] + Phosphate [cytosol] + H+ [cytosol] + Gly-Met [cytosol]
   Genes: CPHAMN1_RS02820 or CPHAMN1_RS08440 or (CPHAMN1_RS02935 and CPHAMN1_RS04670)

9. cytochrome oxidase bo3 (ubiquinol-8: 2.5 protons)
   0.5 O2 [cytosol] + 2.5 H+ [cytosol] + Ubiquinol-8 [cytosol] -> H2O [cytosol] + 2.5 H+ [extracellular space] + Ubiquinone-8 [cytosol]
   Genes: (CPHAMN1_RS01445 and CPHAMN1_RS12450) or (CPHAMN1_RS09875 and CPHAMN1_RS09870) or (CPHAMN1_RS08900 and CPHAMN1_RS08895)

10. oligopeptide-transporting ATPase, EC 3.6.3.23, 3.A.1.5.-
   H2O [cytosol] + ATP [cytosol] + ala-L-asp-L [extracellular space] -> ADP [cytosol] + Phosphate [cytosol] + H+ [cytosol] + ala-L-asp-L [cytosol]
   Genes: CPHAMN1_RS02820 or CPHAMN1_RS08440 or (CPHAMN1_RS02935 and CPHAMN1_RS04670)

11. Gly-Phe ABC transporters, EC 3.A.1.5.-
   H2O [cytosol] + ATP [cytosol] + Gly-Phe [extracellular space] -> ADP [cytosol] + Phosphate [cytosol] + H+ [cytosol] + Gly-Phe [cytosol]
   Genes: CPHAMN1_RS02820 or CPHAMN1_RS08440 or (CPHAMN1_RS02935 and CPHAMN1_RS04670)

12. Gly-Cys ABC transporters, EC 3.A.1.5.-
   H2O [cytosol] + ATP [cytosol] + Gly-Cys [extracellular space] -> ADP [cytosol] + Phosphate [cytosol] + H+ [cytosol] + Gly-Cys [cytosol]
   Genes: CPHAMN1_RS02820 or CPHAMN1_RS08440 or (CPHAMN1_RS02935 and CPHAMN1_RS04670)

13. Xanthine ion-coupled transport, EC 2.A.40.-.-
   H+ [extracellular space] + XAN [extracellular space] <-> H+ [cytosol] + XAN [cytosol]
   Genes: CPHAMN1_RS06915

14. oligopeptide-transporting ATPase, EC 3.6.3.23, 3.A.1.5.-
   H2O [cytosol] + ATP [cytosol] + Gly-Gln [extracellular space] -> ADP [cytosol] + Phosphate [cytosol] + H+ [cytosol] + Gly-Gln [cytosol]
   Genes: CPHAMN1_RS02820 or CPHAMN1_RS08440 or (CPHAMN1_RS02935 and CPHAMN1_RS04670)

15. ATP phosphohydrolase (vitamin B12-importing), EC 3.6.3.33
   H2O [cytosol] + ATP [cytosol] + Vitamin B12r [extracellular space] -> ADP [cytosol] + Phosphate [cytosol] + H+ [cytosol] + Vitamin B12r [cytosol]
   Genes: CPHAMN1_RS07470 and CPHAMN1_RS07475 and CPHAMN1_RS07530

16. glycine reversible transport via sodium symport
   Glycine [extracellular space] + Na+ [extracellular space] <-> Glycine [cytosol] + Na+ [cytosol]
   Genes: CPHAMN1_RS10295

17. ZN2t4
   Zn2+ [cytosol] + H+ [extracellular space] + K+ [extracellular space] <-> Zn2+ [extracellular space] + H+ [cytosol] + K+ [cytosol]
   Genes: CPHAMN1_RS08975

18. Gly-Try ABC transporters, EC 3.A.1.5.-
   H2O [cytosol] + ATP [cytosol] + Gly-Tyr [extracellular space] -> ADP [cytosol] + Phosphate [cytosol] + H+ [cytosol] + Gly-Tyr [cytosol]
   Genes: CPHAMN1_RS02820 or CPHAMN1_RS08440 or (CPHAMN1_RS02935 and CPHAMN1_RS04670)

19. Proton sodium antiport
   H+ [cytosol] + Na+ [extracellular space] <-> H+ [extracellular space] + Na+ [cytosol]
   Genes: CPHAMN1_RS08010

20. cobalt transport in/out via permease (no H+)
   Co2+ [cytosol] <-> Co2+ [extracellular space]
   Genes: CPHAMN1_RS08680

21. chlorideion transport out via diffusion
   Cl- [cytosol] <-> Cl- [extracellular space]
   Genes: CPHAMN1_RS07155

22. oligopeptide-transporting ATPase, EC 3.6.3.23, 3.A.1.5.-
   H2O [cytosol] + ATP [cytosol] + Ala-Leu [extracellular space] -> ADP [cytosol] + Phosphate [cytosol] + H+ [cytosol] + Ala-Leu [cytosol]
   Genes: CPHAMN1_RS02820 or CPHAMN1_RS08440 or (CPHAMN1_RS02935 and CPHAMN1_RS04670)

23. cadminum transport out via antiport
   H+ [extracellular space] + K+ [extracellular space] + Cd2+ [cytosol] <-> H+ [cytosol] + K+ [cytosol] + Cd2+ [extracellular space]
   Genes: CPHAMN1_RS08975

24. oligopeptide-transporting ATPase, EC 3.6.3.23
   H2O [cytosol] + ATP [cytosol] + gly-asp-L [extracellular space] -> ADP [cytosol] + Phosphate [cytosol] + H+ [cytosol] + gly-asp-L [cytosol]
   Genes: CPHAMN1_RS02820 or CPHAMN1_RS08440 or (CPHAMN1_RS02935 and CPHAMN1_RS04670)

25. Hypoxanthine ion-coupled transport
   H+ [extracellular space] + HYXN [extracellular space] <-> H+ [cytosol] + HYXN [cytosol]
   Genes: CPHAMN1_RS04240

26. Dipeptide transport via ABC system (gly-pro-L), EC 3.A.1.5.-
   H2O [cytosol] + ATP [cytosol] + gly-pro-L [extracellular space] -> ADP [cytosol] + Phosphate [cytosol] + H+ [cytosol] + gly-pro-L [cytosol]
   Genes: CPHAMN1_RS02820 or CPHAMN1_RS08440 or (CPHAMN1_RS02935 and CPHAMN1_RS04670)

27. sulfate transport in via proton symport, EC 2.A.53.-.-
   Sulfate [extracellular space] + H+ [extracellular space] <-> Sulfate [cytosol] + H+ [cytosol]
   Genes: CPHAMN1_RS05790

28. Gly-Leu ABC transporters, EC 3.A.1.5.-
   H2O [cytosol] + ATP [cytosol] + Gly-Leu [extracellular space] -> ADP [cytosol] + Phosphate [cytosol] + H+ [cytosol] + Gly-Leu [cytosol]
   Genes: CPHAMN1_RS02820 or CPHAMN1_RS08440 or (CPHAMN1_RS02935 and CPHAMN1_RS04670)

29. O2 transport via diffusion
   O2 [extracellular space] <-> O2 [cytosol]

30. Vitamin ABC transport
   H2O [cytosol] + ATP [cytosol] + Vitamin B12 [extracellular space] -> ADP [cytosol] + Phosphate [cytosol] + H+ [cytosol] + Vitamin B12 [cytosol]
   Genes: CPHAMN1_RS07470 and CPHAMN1_RS07475 and CPHAMN1_RS07530

31. Dipeptide transport via ABC system (gly-glu)
   H2O [cytosol] + ATP [cytosol] + gly-glu-L [extracellular space] -> ADP [cytosol] + Phosphate [cytosol] + H+ [cytosol] + gly-glu-L [cytosol]
   Genes: CPHAMN1_RS02820 or CPHAMN1_RS08440 or (CPHAMN1_RS02935 and CPHAMN1_RS04670)

32. oligopeptide-transporting ATPase, EC 3.6.3.23, 3.A.1.5.-
   H2O [cytosol] + ATP [cytosol] + Ala-Gln [extracellular space] -> ADP [cytosol] + Phosphate [cytosol] + H+ [cytosol] + Ala-Gln [cytosol]
   Genes: CPHAMN1_RS02820 or CPHAMN1_RS08440 or (CPHAMN1_RS02935 and CPHAMN1_RS04670)

33. Dipeptide transport via ABC system (met-ala), EC 3.A.1.5.-
   H2O [cytosol] + ATP [cytosol] + met-L-ala-L [extracellular space] -> ADP [cytosol] + Phosphate [cytosol] + H+ [cytosol] + met-L-ala-L [cytosol]
   Genes: CPHAMN1_RS02820 or CPHAMN1_RS08440 or (CPHAMN1_RS02935 and CPHAMN1_RS04670)

34. Dipeptide transport via ABC system (gly-asn), EC 3.A.1.5.-
   H2O [cytosol] + ATP [cytosol] + gly-asn-L [extracellular space] -> ADP [cytosol] + Phosphate [cytosol] + H+ [cytosol] + gly-asn-L [cytosol]
   Genes: CPHAMN1_RS02820 or CPHAMN1_RS08440 or (CPHAMN1_RS02935 and CPHAMN1_RS04670)

35. oligopeptide-transporting ATPase, EC 3.6.3.23, 3.A.1.5.-
   H2O [cytosol] + ATP [cytosol] + Ala-His [extracellular space] -> ADP [cytosol] + Phosphate [cytosol] + H+ [cytosol] + Ala-His [cytosol]
   Genes: CPHAMN1_RS02820 or CPHAMN1_RS08440 or (CPHAMN1_RS02935 and CPHAMN1_RS04670)

36. CO2 transporter via diffusion
   CO2 [extracellular space] <-> CO2 [cytosol]

37. transport of 4-hydroxybenzyl alcohol [extraorganism-cytosol](passive)
   4-Hydroxy-benzylalcohol [cytosol] -> 4-Hydroxy-benzylalcohol [extracellular space]

38. Copper transport via ABC system
   H2O [cytosol] + ATP [cytosol] + Cu2+ [extracellular space] -> ADP [cytosol] + Phosphate [cytosol] + Cu2+ [cytosol] + H+ [cytosol]
   Genes: CPHAMN1_RS07810 and CPHAMN1_RS10315

39. Copper-transporting ATPase, EC 3.6.3.-, 3.6.3.4, 3.A.3.-.-
   H2O [cytosol] + ATP [cytosol] + Cu2+ [cytosol] -> ADP [cytosol] + Phosphate [cytosol] + Cu2+ [extracellular space] + H+ [cytosol]
   Genes: CPHAMN1_RS10315 and CPHAMN1_RS07810

40. Mg2+-importing ATPase, EC 3.6.3.2, 7.2.2.m
   H2O [cytosol] + ATP [cytosol] + Mg [extracellular space] -> ADP [cytosol] + Phosphate [cytosol] + H+ [cytosol] + Mg [cytosol]

41. magnesium transport in/out via permease (no H+), EC 1.A.35.-.-
   Mg [cytosol] <-> Mg [extracellular space]
   Genes: CPHAMN1_RS08680

Genes: CPHAMN1_RS10315, CPHAMN1_RS07810, CPHAMN1_RS02820, CPHAMN1_RS08440, CPHAMN1_RS02935, CPHAMN1_RS04670, CPHAMN1_RS01865, CPHAMN1_RS05670, CPHAMN1_RS00505, CPHAMN1_RS01445, CPHAMN1_RS12450, CPHAMN1_RS09875, CPHAMN1_RS09870, CPHAMN1_RS08900, CPHAMN1_RS08895, CPHAMN1_RS06915, CPHAMN1_RS07470, CPHAMN1_RS07475, CPHAMN1_RS07530, CPHAMN1_RS10295, CPHAMN1_RS08975, CPHAMN1_RS08010, CPHAMN1_RS08680, CPHAMN1_RS07155, CPHAMN1_RS04240, CPHAMN1_RS05790